Arginine and proline metabolism in an organism or community that the file does not name
Subsystem of bin3.fa_assembly.RAST.mdl (vicru93/Community-scale-metabolic-modelling-in-AD), a genome-scale metabolic model of an organism or community that the file does not name. It holds 18 reactions and 42 genes.
The model file names no subsystems; reactions are grouped by the subsystem or pathway that their identifiers have in BiGG, VMH, KEGG or MetaCyc, so a group may be only a fragment of its pathway.

1. N2-Acetyl-L-ornithine:2-oxoglutarate aminotransferase (rxn01637_c0), EC 2.6.1.11
   2-Oxoglutarate + N-Acetylornithine <-> L-Glutamate + 2-Acetamido-5-oxopentanoate  (cytosol)
   Genes: bin3.fa_assembly.RAST.CDS.1176_mRNA and bin3.fa_assembly.RAST.CDS.1176
   Rhea 18052; KEGG R02283; MetaNetX MNXR95388

2. ATP:L-glutamate 5-phosphotransferase (rxn00179_c0), EC 2.7.2.11
   ATP + L-Glutamate -> ADP + L-Glutamyl 5-phosphate  (cytosol)
   Genes: bin3.fa_assembly.RAST.CDS.1813
   Rhea 14880, 14878; KEGG R00239; MetaNetX MNXR100277

3. L-glutamate-5-semialdehyde:NADP+ 5-oxidoreductase (phosphorylating) (rxn02373_c0), EC 1.2.1.41
   NADPH + H+ + L-Glutamyl 5-phosphate -> NADP + Phosphate + L-Glutamate5-semialdehyde  (cytosol)
   Genes: bin3.fa_assembly.RAST.CDS.1814 and bin3.fa_assembly.RAST.CDS.1814_mRNA
   Rhea 19544, 19543; KEGG R03313; MetaNetX MNXR99896

4. L-glutamate 5-semialdehyde dehydratase (spontaneous) (rxn02374_c0)
   L-Glutamate5-semialdehyde -> H2O + H+ + 1-Pyrroline-5-carboxylate  (cytosol)
   Rhea 28237; KEGG R03314; MetaNetX MNXR139188, MNXR99897

5. L-Proline:NADP+ 5-oxidoreductase (rxn00931_c0), EC 1.5.1.2
   NADP + L-Proline <-> NADPH + 2 H+ + 1-Pyrroline-5-carboxylate  (cytosol)
   Genes: bin3.fa_assembly.RAST.CDS.1812_mRNA and bin3.fa_assembly.RAST.CDS.1812
   Rhea 14107, 14111; KEGG R01251; MetaNetX MNXR139030, MNXR102302

6. L-Proline:NAD+ 5-oxidoreductase (rxn00929_c0), EC 1.5.1.2
   NAD + L-Proline <-> NADH + 2 H+ + 1-Pyrroline-5-carboxylate  (cytosol)
   Genes: bin3.fa_assembly.RAST.CDS.1812_mRNA and bin3.fa_assembly.RAST.CDS.1812
   Rhea 14108; KEGG R01248; MetaNetX MNXR102303, MNXR139029

7. Acetyl-CoA:L-glutamate N-acetyltransferase (rxn00192_c0), EC 2.3.1.1
   Acetyl-CoA + L-Glutamate -> CoA + H+ + N-Acetyl-L-glutamate  (cytosol)
   Genes: bin3.fa_assembly.RAST.CDS.1305 or (bin3.fa_assembly.RAST.CDS.1221 and bin3.fa_assembly.RAST.CDS.272_mRNA and bin3.fa_assembly.RAST.CDS.272 and bin3.fa_assembly.RAST.CDS.1221_mRNA and bin3.fa_assembly.RAST.CDS.230 and bin3.fa_assembly.RAST.CDS.3662_mRNA and bin3.fa_assembly.RAST.CDS.823_mRNA and bin3.fa_assembly.RAST.CDS.473 and bin3.fa_assembly.RAST.CDS.823 and bin3.fa_assembly.RAST.CDS.833 and bin3.fa_assembly.RAST.CDS.473_mRNA and bin3.fa_assembly.RAST.CDS.833_mRNA and bin3.fa_assembly.RAST.CDS.375 and bin3.fa_assembly.RAST.CDS.230_mRNA and bin3.fa_assembly.RAST.CDS.1366 and bin3.fa_assembly.RAST.CDS.3662 and bin3.fa_assembly.RAST.CDS.375_mRNA and bin3.fa_assembly.RAST.CDS.1366_mRNA)
   Rhea 24295; KEGG R00259; MetaNetX MNXR95259

8. N2-Acetyl-L-ornithine:L-glutamate N-acetyltransferase (rxn01636_c0), EC 2.3.1.35
   L-Glutamate + N-Acetylornithine <-> Ornithine + N-Acetyl-L-glutamate  (cytosol)
   Genes: bin3.fa_assembly.RAST.CDS.1305
   Rhea 15350, 15352; KEGG R02282; MetaNetX MNXR102221

9. L-ornithine carboxy-lyase (putrescine-forming) (rxn00470_c0), EC 4.1.1.17
   Ornithine + H+ -> CO2 + Putrescine  (cytosol)
   Genes: bin3.fa_assembly.RAST.CDS.2647 and bin3.fa_assembly.RAST.CDS.2647_mRNA
   Rhea 22965, 22967; KEGG R00670; MetaNetX MNXR102209

10. L-ornithine ammonia-lyase (cyclizing; L-proline-forming) (rxn00471_c0), EC 4.3.1.12
   Ornithine -> NH3 + L-Proline  (cytosol)
   Genes: bin3.fa_assembly.RAST.CDS.1549_mRNA and bin3.fa_assembly.RAST.CDS.1549
   Rhea 24371, 24369; KEGG R00671; MetaNetX MNXR102218

11. Carbamoyl-phosphate:L-ornithine carbamoyltransferase (rxn01019_c0), EC 2.1.3.3
   Ornithine + Carbamoylphosphate -> Phosphate + H+ + Citrulline  (cytosol)
   Genes: bin3.fa_assembly.RAST.CDS.3651_mRNA and bin3.fa_assembly.RAST.CDS.3651
   Rhea 19516; KEGG R01398; MetaNetX MNXR141874, MNXR102137

12. ATP:N-acetyl-L-glutamate 5-phosphotransferase (rxn01917_c0), EC 2.7.2.8
   ATP + N-Acetyl-L-glutamate <-> ADP + n-acetylglutamyl-phosphate  (cytosol)
   Genes: bin3.fa_assembly.RAST.CDS.3196 and bin3.fa_assembly.RAST.CDS.3196_mRNA
   Rhea 14632; KEGG R02649; MetaNetX MNXR95256

13. N-acetyl-L-glutamate-5-semialdehyde:NADP+ 5-oxidoreductase (phosphrylating) (rxn02465_c0), EC 1.2.1.38
   NADPH + H+ + n-acetylglutamyl-phosphate -> NADP + Phosphate + 2-Acetamido-5-oxopentanoate  (cytosol)
   Genes: bin3.fa_assembly.RAST.CDS.1303_mRNA and bin3.fa_assembly.RAST.CDS.1303
   Rhea 21591; KEGG R03443; MetaNetX MNXR95530

14. Agmatine amidinohydrolase (rxn00858_c0), EC 3.5.3.11
   H2O + Agmatine -> Urea + Putrescine  (cytosol)
   Genes: bin3.fa_assembly.RAST.CDS.2768_mRNA and bin3.fa_assembly.RAST.CDS.2768
   Rhea 13932; KEGG R01157; MetaNetX MNXR95554

15. 4-Aminobutyraldehyde:NAD+ oxidoreductase (rxn01459_c0), EC 1.2.1.3
   H2O + NADP + 4-Aminobutanal -> NADPH + 2 H+ + GABA  (cytosol)
   Genes: bin3.fa_assembly.RAST.CDS.2847_mRNA and bin3.fa_assembly.RAST.CDS.3601 and bin3.fa_assembly.RAST.CDS.2847 and bin3.fa_assembly.RAST.CDS.3601_mRNA
   Rhea 30806; KEGG R01986; MetaNetX MNXR94991

16. 4-aminobutanal:NAD+ 1-oxidoreductase (rxn01851_c0), EC 1.2.1.19, 1.2.1.3, 1.2.1.-
   H2O + NAD + 4-Aminobutanal -> NADH + 2 H+ + GABA  (cytosol)
   Genes: bin3.fa_assembly.RAST.CDS.2847_mRNA and bin3.fa_assembly.RAST.CDS.3601 and bin3.fa_assembly.RAST.CDS.2847 and bin3.fa_assembly.RAST.CDS.3601_mRNA
   Rhea 19108, 19106; KEGG R02549; MetaNetX MNXR95191

17. rxn05129 (rxn05129_c0)
   Phosphocreatine -> Phosphate + Creatinine  (cytosol)
   KEGG R07420; MetaNetX MNXR111061

18. 2,3-diketo-5-methylthio-1-phosphopentane degradation reaction (rxn08349_c0)
   3 H2O + 2 NAD + 2,3-diketo5-methylthio-1-phosphopentane -> 4-methylthio 2-oxobutyrate + 2 NADH + Phosphate + Formate + 4 H+  (cytosol)
   MetaNetX MNXR138248